pyrimidine deoxyribonucleotides de novo biosynthesis IV in an organism or community that the file does not name
Subsystem of C_symbiosum (DriesClose/Validation-PaRMMoSaHN), a genome-scale metabolic model of an organism or community that the file does not name. It holds 23 reactions and 29 genes.

- H2O + ATP -> Phosphate + H+ + ADP in the cytosol. ATP phosphohydrolase (protein-secreting) (EC 7.1.2.2, 3.6.3.14), encoded by ((NOEMGP_14050 or NOEMGP_15090 or NOEMGP_17250) and (NOEMGP_17260 or NOEMGP_20690)) or NOEMGP_01070 or NOEMGP_04940 or NOEMGP_04945 or NOEMGP_05380 or NOEMGP_05385 or NOEMGP_06545 or NOEMGP_06730 or NOEMGP_08180 or NOEMGP_08330 or NOEMGP_09360 or NOEMGP_10235 or NOEMGP_11390 or NOEMGP_11760 or NOEMGP_11965 or NOEMGP_14830 or NOEMGP_15755 or NOEMGP_16685 or NOEMGP_17965 or NOEMGP_21585.
- ATP + 2'-Deoxy-5-hydroxymethylcytidine-5'-diphosphate <-> ADP + 2'-Deoxy-5-hydroxymethylcytidine-5'-triphosphate in the cytosol. ATP:2'-deoxy-5-hydroxymethylcytidine-5'-diphosphate phosphotransferase (EC 2.7.4.6), encoded by NOEMGP_16245.
- ATP + UDP <-> ADP + UTP in the cytosol. ATP:UDP phosphotransferase (EC 2.7.4.6), encoded by NOEMGP_16245.
- ATP + GDP <-> ADP + GTP in the cytosol. ATP:GDP phosphotransferase (EC 2.7.4.6), encoded by NOEMGP_16245.
- ATP + NDP <-> ADP + NTP in the cytosol. ATP:nucleoside-diphosphate phosphotransferase (EC 2.7.4.6), encoded by NOEMGP_16245.
- ATP + CDP <-> ADP + CTP in the cytosol. ATP:CDP phosphotransferase (EC 2.7.4.6), encoded by NOEMGP_16245.
- ATP + IDP <-> ADP + ITP in the cytosol. ATP:IDP phosphotransferase (EC 2.7.4.6), encoded by NOEMGP_16245.
- ATP + dIDP <-> ADP + dITP in the cytosol. ATP:dIDP phosphotransferase (EC 2.7.4.6), encoded by NOEMGP_16245.
- ATP + dADP <-> ADP + dATP in the cytosol. ATP:dADP phosphotransferase (EC 2.7.4.6), encoded by NOEMGP_16245.
- ATP + dGDP <-> ADP + dGTP in the cytosol. ATP:dGDP phosphotransferase (EC 2.7.4.6), encoded by NOEMGP_16245.
- ATP + dTDP <-> ADP + TTP in the cytosol. ATP:dTDP phosphotransferase (EC 2.7.4.6), encoded by NOEMGP_16245.
- H+ + ATP + dTMP <-> ADP + dTDP in the cytosol. ATP:dTMP phosphotransferase (EC 2.7.4.13, 2.7.4.12), encoded by NOEMGP_02085.
- H+ + ATP + dUMP <-> ADP + dUDP in the cytosol. ATP:dUMP phosphotransferase (EC 2.7.4.12, 2.7.4.13, 2.7.4.9), no gene assigned.
- ATP + dUDP <-> ADP + dUTP in the cytosol. ATP:dUDP phosphotransferase (EC 2.7.4.6), encoded by NOEMGP_16245.
- 5-10-Methylenetetrahydrofolate + dUMP -> Dihydrofolate + dTMP in the cytosol. 5,10-Methylenetetrahydrofolate:dUMP C-methyltransferase (EC 2.1.1.45), no gene assigned.
- 5-10-Methylenetetrahydrofolate + dUMP + FMNH2 <-> H+ + FMN + Tetrahydrofolate + dTMP in the cytosol. TMDSf (EC 2.1.1.45), no gene assigned.
- ATP + dCDP <-> ADP + dCTP in the cytosol. ATP:dCDP phosphotransferase (EC 2.7.4.6), encoded by NOEMGP_16245.
- 2 H2O + dCTP -> PPi + H+ + NH3 + dUMP in the cytosol. dCTP aminohydrolase (dUMP-forming) (EC 3.5.4.30), encoded by NOEMGP_02515.
- ADP + trdrd -> H2O + dADP + trdox in the cytosol. 2'-Deoxyadenosine 5'-diphosphate:oxidized-thioredoxin 2'-oxidoreductase (EC 1.17.4.1), encoded by NOEMGP_02155 and NOEMGP_02160.
- H2O + trdox + 2'-Deoxyribonucleoside diphosphate <-> trdrd + Ribonucleoside diphosphate in the cytosol. 2'-Deoxyribonucleoside diphosphate:oxidized-thioredoxin 2'-oxidoreductase (EC 1.17.4.1), encoded by NOEMGP_02155 and NOEMGP_02160.
- GDP + trdrd -> H2O + dGDP + trdox in the cytosol. 2'-Deoxyguanosine 5'-diphosphate:oxidized-thioredoxin 2'-oxidoreductase (EC 1.17.4.1), encoded by NOEMGP_02155 and NOEMGP_02160.
- UDP + trdrd -> H2O + dUDP + trdox in the cytosol. 2'-Deoxyuridine 5'-diphosphate:oxidized-thioredoxin 2'-oxidoreductase (EC 1.17.4.1), encoded by NOEMGP_02155 and NOEMGP_02160.
- CDP + trdrd -> H2O + dCDP + trdox in the cytosol. 2'-Deoxycytidine diphosphate:oxidized-thioredoxin 2'-oxidoreductase (EC 1.17.4.1), encoded by NOEMGP_02155 and NOEMGP_02160.

Genes: NOEMGP_14050, NOEMGP_15090, NOEMGP_17250, NOEMGP_17260, NOEMGP_20690, NOEMGP_01070, NOEMGP_04940, NOEMGP_04945, NOEMGP_05380, NOEMGP_05385, NOEMGP_06545, NOEMGP_06730, NOEMGP_08180, NOEMGP_08330, NOEMGP_09360, NOEMGP_10235, NOEMGP_11390, NOEMGP_11760, NOEMGP_11965, NOEMGP_14830, NOEMGP_15755, NOEMGP_16685, NOEMGP_17965, NOEMGP_21585, NOEMGP_16245, NOEMGP_02085, NOEMGP_02515, NOEMGP_02155, NOEMGP_02160